Cardiolipin Biosynthesis CL(a-13:0/i-22:0/i-16:0/i-17:0) (SMP0048668, PW049575)

Organism: Homo sapiens
Category: Disease

Description:
Cardiolipin (CL) is an important component of the inner mitochondrial membrane where it constitutes about 20% of the total lipid composition. It is essential for the optimal function of numerous enzymes that are involved in mitochondrial energy metabolism. (Wikipedia) Cardiolipin biosynthesis occurs mainly in the mitochondria, but there also exists an alternative synthesis route for CDP-diacylglycerol that takes place in the endoplasmic reticulum. This second route may supplement this pathway. All membrane-localized enzymes are coloured dark green in the image. First, dihydroxyacetone phosphate (or glycerone phosphate) from glycolysis is used by the cytosolic enzyme glycerol-3-phosphate dehydrogenase [NAD(+)] to synthesize sn-glycerol 3-phosphate. Second, the mitochondrial outer membrane enzyme glycerol-3-phosphate acyltransferase esterifies an acyl-group to the sn-1 position of sn-glycerol 3-phosphate to form 1-acyl-sn-glycerol 3-phosphate (lysophosphatidic acid or LPA). Third, the enzyme 1-acyl-sn-glycerol-3-phosphate acyltransferase converts LPA into phosphatidic acid (PA or 1,2-diacyl-sn-glycerol 3-phosphate) by esterifying an acyl-group to the sn-2 position of the glycerol backbone. PA is then transferred to the inner mitochondrial membrane to continue cardiolipin synthesis. Fourth, magnesium-dependent phosphatidate cytidylyltransferase catalyzes the conversion of PA into CDP-diacylglycerol. Fifth, CDP-diacylglycerol--glycerol-3-phosphate 3-phosphatidyltransferase synthesizes phosphatidylglycerophosphate (PGP). Sixth, phosphatidylglycerophosphatase and protein-tyrosine phosphatase dephosphorylates PGP to form phosphatidylglycerol (PG). Last, cardiolipin synthase catalyzes the synthesis of cardiolipin by transferring a phosphatidyl group from a second CDP-diacylglycerol to PG. It requires a divalent metal cation cofactor. Newly synthesized cardiolipins undergo remodeling, a process carried out by the enzyme tafazzin. A mutated tafazzin gene disrupts this post-synthetic remodeling and causes Barth syndrome (BTHS), an X-linked human disease (PMID: 16973164). BTHS patients seem to lack acyl specificity and consequently, many potential cardiolipin species can exist (PMID: 16226238).

Proteins:
Phosphatidate cytidylyltransferase 2 (CDS2, O95674); Cardiolipin synthase (CRLS1, Q9UJA2); CDP-diacylglycerol--glycerol-3-phosphate 3-phosphatidyltransferase, mitochondrial (PGS1, Q32NB8); Glycerol-3-phosphate acyltransferase 1, mitochondrial (GPAM, Q9HCL2); Glycerol-3-phosphate dehydrogenase [NAD(+)], cytoplasmic (GPD1, P21695); Phosphatidylglycerophosphatase and protein-tyrosine phosphatase 1 (PTPMT1, Q8WUK0); 1-acyl-sn-glycerol-3-phosphate acyltransferase epsilon (AGPAT5, Q9NUQ2)

Metabolites:
Anteisotridecanoyl-CoA; CDP-DG(a-13:0/i-22:0); CDP-DG(i-16:0/i-17:0); CL(a-13:0/i-22:0/i-16:0/i-17:0); Coenzyme A; Cytidine monophosphate; Cytidine triphosphate; Dihydroxyacetone phosphate; Glycerol 3-phosphate; Hydrogen Ion; Isodocosanoyl-CoA; LPA(a-13:0/0:0); NAD; NADH; PA(a-13:0/i-22:0); PG(a-13:0/i-22:0); PGP(a-13:0/i-22:0); Phosphate; Pyrophosphate; Water

Reactions:
1. NADH + Dihydroxyacetone phosphate + Hydrogen Ion => NAD + Glycerol 3-phosphate; catalysed by Glycerol-3-phosphate dehydrogenase [NAD(+)], cytoplasmic (GPD1)
2. Anteisotridecanoyl-CoA + Glycerol 3-phosphate => Coenzyme A + LPA(a-13:0/0:0); catalysed by Glycerol-3-phosphate acyltransferase 1, mitochondrial (GPAM)
3. LPA(a-13:0/0:0) + Isodocosanoyl-CoA => Coenzyme A + PA(a-13:0/i-22:0); catalysed by 1-acyl-sn-glycerol-3-phosphate acyltransferase epsilon (AGPAT5)
4. Cytidine triphosphate + PA(a-13:0/i-22:0) => CDP-DG(a-13:0/i-22:0) + Pyrophosphate; catalysed by Phosphatidate cytidylyltransferase 2 (CDS2); EC 2.7.7.41
5. CDP-DG(a-13:0/i-22:0) + Glycerol 3-phosphate => PGP(a-13:0/i-22:0) + Cytidine monophosphate; catalysed by CDP-diacylglycerol--glycerol-3-phosphate 3-phosphatidyltransferase, mitochondrial (PGS1); EC 2.7.8.5
6. PGP(a-13:0/i-22:0) + Water => PG(a-13:0/i-22:0) + Phosphate; catalysed by Phosphatidylglycerophosphatase and protein-tyrosine phosphatase 1 (PTPMT1)
7. PG(a-13:0/i-22:0) + CDP-DG(i-16:0/i-17:0) => Cytidine monophosphate + CL(a-13:0/i-22:0/i-16:0/i-17:0); catalysed by Cardiolipin synthase (CRLS1)

Linked pathways:
Glycolysis via Dihydroxyacetone phosphate

References:
PMID 16678169, PMID 21173190, PMID 22409430, PMID 18238778, PMID 16460752, PMID 24549054, PMID 7772607, PMID 14702039, PMID 17974005